AGORA2 Staphylococcus aureus subsp aureus IS 250: Urea cycle
Organism: Staphylococcus aureus subsp aureus IS 250
6 reactions and 7 genes.

1. N-acetylglutamate synthase (ACGS), EC 2.3.1.1
   Acetyl-CoA + L-glutamate → N-acetyl-L-glutamate(2-) + CoA + H+  (cytosol)
   Genes: 904789.3.1612_19_1.peg or 904789.3.1612_19_1.peg

2. Acetylornithine deacetylase, reversible (ACODAr), EC 3.5.1.14, 3.5.1.16
   N(2)-acetyl-L-ornithine + H2O ⇌ Acetate + Ornithine  (cytosol)
   Genes: 904789.3.1610_8.peg or 904789.3.2104_16.peg

3. ornithine carbamoyltransferase (OCBT), EC 2.1.3.3
   Carbamoyl phosphate + Ornithine ⇌ L-citrulline + H+ + phosphate  (cytosol)
   Genes: 904789.3.1042_21.peg or 904789.3.1139_21.peg or 904789.3.2056_21.peg

4. N-acetyl-g-glutamyl-phosphate reductase (AGPR), EC 1.2.1.38
   2-acetamido-5-oxopentanoate + NADP+ + phosphate ⇌ N-acetyl-L-gamma-glutamyl phosphate(3-) + H+ + NADPH  (cytosol)
   Genes: 904789.3.1611.peg

5. L-Glutamate 5-Semialdehyde Dehydratase (Spontaneous) (G5SADs)
   L-Glutamate 5-semialdehyde → 1-Pyrroline-5-carboxylate + H2O + H+  (cytosol)

6. Spermidine Synthase (SPMS), EC 2.5.1.16
   S-Adenosylmethioninamine + Putrescine → 5-Methylthioadenosine + H+ + Spermidine  (cytosol)

Genes: 904789.3.1612_19_1.peg, 904789.3.1610_8.peg, 904789.3.2104_16.peg, 904789.3.1611.peg, 904789.3.1042_21.peg, 904789.3.1139_21.peg, 904789.3.2056_21.peg